Organism: Homo sapiens
Category: Metabolic

Description:
A triglyceride (TG, triacylglycerol, TAG, or triacylglyceride) is an ester derived from glycerol and three fatty acids. Triglycerides are the main constituents of body fat in humans and other animals, as well as vegetable fat. They are also present in the blood to enable the bidirectional transference of adipose fat and blood glucose from the liver, and are a major component of human skin oils. (Wikipedia) De novo biosynthesis of triglycerides is also known as the phosphatidic acid pathway, and it is mainly associated with the liver and adipose tissue. All membrane-localized enzymes are coloured dark green in the image. First, dihydroxyacetone phosphate (or glycerone phosphate) from glycolysis is used by the cytosolic enzyme glycerol-3-phosphate dehydrogenase [NAD(+)] to synthesize sn-glycerol 3-phosphate. Second, the mitochondrial outer membrane enzyme glycerol-3-phosphate acyltransferase esterifies an acyl-group to the sn-1 position of sn-glycerol 3-phosphate to form 1-acyl-sn-glycerol 3-phosphate (lysophosphatidic acid or LPA). The next three steps are localized to the endoplasmic reticulum membrane. The enzyme 1-acyl-sn-glycerol-3-phosphate acyltransferase converts LPA into phosphatidic acid (1,2-diacyl-sn-glycerol 3-phosphate) by esterifying an acyl-group to the sn-2 position of the glycerol backbone. Next, magnesium-dependent phosphatidate phosphatase catalyzes the conversion of phosphatidic acid into diacylglycerol. Last, the enzyme diacylglycerol O-acyltransferase synthesizes triacylglycerol from diacylglycerol and a fatty acyl-CoA.

Proteins:
Glycerol-3-phosphate acyltransferase 1, mitochondrial (GPAM, Q9HCL2); Glycerol-3-phosphate dehydrogenase [NAD(+)], cytoplasmic (GPD1, P21695); 1-acyl-sn-glycerol-3-phosphate acyltransferase alpha (AGPAT1, Q99943); Diacylglycerol O-acyltransferase 1 (DGAT1, O75907); Phosphatidate phosphatase LPIN1 (LPIN1, Q14693)

Metabolites:
Coenzyme A; DG(8:0/21:0/0:0); Dihydroxyacetone phosphate; Glycerol 3-phosphate; Heneicosanoyl-CoA; Hydrogen Ion; LPA(8:0/0:0); NAD; NADH; Octanoyl-CoA; PA(8:0/21:0); Phosphate; TG(8:0/21:0/21:0); Water

Reactions:
1. NADH + Dihydroxyacetone phosphate + Hydrogen Ion => NAD + Glycerol 3-phosphate; enzyme: Glycerol-3-phosphate dehydrogenase [NAD(+)], cytoplasmic (GPD1)
2. Octanoyl-CoA + Glycerol 3-phosphate => Coenzyme A + LPA(8:0/0:0); enzyme: Glycerol-3-phosphate acyltransferase 1, mitochondrial (GPAM)
3. LPA(8:0/0:0) + Heneicosanoyl-CoA => Coenzyme A + PA(8:0/21:0); enzyme: 1-acyl-sn-glycerol-3-phosphate acyltransferase alpha (AGPAT1)
4. PA(8:0/21:0) + Water => Phosphate + DG(8:0/21:0/0:0); enzyme: Phosphatidate phosphatase LPIN1 (LPIN1)
5. Heneicosanoyl-CoA + DG(8:0/21:0/0:0) => Coenzyme A + TG(8:0/21:0/21:0); enzyme: Diacylglycerol O-acyltransferase 1 (DGAT1)

Linked pathways:
Glycolysis via Dihydroxyacetone phosphate

References:
PMID 18238778, PMID 21873652, PMID 16214399, PMID 8944226, PMID 24549054, PMID 7772607, PMID 14702039, PMID 17974005

Pathway: De Novo Triacylglycerol Biosynthesis TG(8:0/21:0/21:0) (SMP0026676, PW027551)